# Cardiolipin Biosynthesis CL(18:0/18:1(9Z)/18:2(9Z,12Z)/22:1(13Z)) (SMP0081323, PW082339)

Organism: Arabidopsis thaliana
Category: Metabolite Pathway / Metabolic

## Summary
Cardiolipin (CL) is an important component of the inner mitochondrial membrane, and it is essential for the optimal function of numerous enzymes that are involved in mitochondrial energy metabolism (Wikipedia). Cardiolipin biosynthesis occurs mainly in the mitochondria. All membrane-localized enzymes are coloured dark green in the image. First, dihydroxyacetone phosphate (or glycerone phosphate) from glycolysis is used by the chloroplastic enzyme glycerol-3-phosphate dehydrogenase [NAD(+)] to synthesize sn-glycerol 3-phosphate. Second, the mitochondrial enzyme glycerol-3-phosphate acyltransferase esterifies an acyl-group to the sn-1 position of sn-glycerol 3-phosphate to form 1-acyl-sn-glycerol 3-phosphate (lysophosphatidic acid or LPA). Third, the enzyme 1-acyl-sn-glycerol-3-phosphate acyltransferase converts LPA into phosphatidic acid (PA or 1,2-diacyl-sn-glycerol 3-phosphate) by esterifying an acyl-group to the sn-2 position of the glycerol backbone. PA is then transferred to the inner mitochondrial membrane to continue cardiolipin synthesis. Fourth, magnesium-dependent phosphatidate cytidylyltransferase catalyzes the conversion of PA into CDP-diacylglycerol. Fifth, CDP-diacylglycerol--glycerol-3-phosphate 3-phosphatidyltransferase synthesizes phosphatidylglycerophosphate (PGP). Sixth, phosphatidylglycerophosphatase and protein-tyrosine phosphatase dephosphorylates PGP to form phosphatidylglycerol (PG). Last, cardiolipin synthase catalyzes the synthesis of cardiolipin by transferring a phosphatidyl group from a second CDP-diacylglycerol to PG. It requires a divalent metal cation cofactor.

## Proteins
Cardiolipin synthase (CMP-forming), mitochondrial (CLS, Q93YW7); Phosphatidate cytidylyltransferase 1 (CDS1, O04928); 1-acyl-sn-glycerol-3-phosphate acyltransferase 3 (LPAT3, Q9SYC8); Putative dual specificity protein phosphatase DSP8 (AT2G35680, Q9ZQP1); glycerol-3-phosphate acyltransferase 1 (GPAT1, Q9SHJ5); CDP-diacylglycerol--glycerol-3-phosphate 3-phosphatidyltransferase 1, chloroplastic (PGP1, O80952); Glycerol-3-phosphate dehydrogenase [NAD(+)] 1, chloroplastic (DHAPRD, Q9SCX9)

## Metabolites
CDP-DG(18:0/18:1(9Z)); CDP-DG(18:2(9Z,12Z)/22:1(13Z)); CL(18:0/18:1(9Z)/18:2(9Z,12Z)/22:1(13Z)); Coenzyme A; Cytidine monophosphate; Cytidine triphosphate; Dihydroxyacetone phosphate; Glycerol 3-phosphate; Hydrogen Ion; LPA(18:0/0:0); NAD; NADH; Oleoyl-CoA; PA(18:0/18:1(9Z)); PG(18:0/18:1(9Z)); PGP(18:0/18:1(9Z)); Phosphate; Pyrophosphate; Stearoyl-CoA; Water

## Reactions
1. NADH + Dihydroxyacetone phosphate + Hydrogen Ion => NAD + Glycerol 3-phosphate; catalysed by Glycerol-3-phosphate dehydrogenase [NAD(+)], chloroplastic (DHAPRD)
2. Stearoyl-CoA + Glycerol 3-phosphate => Coenzyme A + LPA(18:0/0:0); catalysed by glycerol-3-phosphate acyltransferase 1 (GPAT1)
3. LPA(18:0/0:0) + Oleoyl-CoA => Coenzyme A + PA(18:0/18:1(9Z)); catalysed by 1-acyl-sn-glycerol-3-phosphate acyltransferase 3 (LPAT3)
4. Transport: PA(18:0/18:1(9Z)) [Mitochondrial Outer Membrane] => PA(18:0/18:1(9Z)) [Mitochondrial Inner Membrane]
5. Cytidine triphosphate + PA(18:0/18:1(9Z)) => CDP-DG(18:0/18:1(9Z)) + Pyrophosphate; catalysed by Phosphatidate cytidylyltransferase 1 (CDS1); EC 2.7.7.41
6. CDP-DG(18:0/18:1(9Z)) + Glycerol 3-phosphate => Cytidine monophosphate + PGP(18:0/18:1(9Z)); catalysed by CDP-diacylglycerol--glycerol-3-phosphate 3-phosphatidyltransferase 1, chloroplastic (PGP1); EC 2.7.8.5
7. Water + PGP(18:0/18:1(9Z)) => PG(18:0/18:1(9Z)) + Phosphate; catalysed by Putative dual specificity protein phosphatase DSP8 (AT2G35680)
8. PG(18:0/18:1(9Z)) + CDP-DG(18:2(9Z,12Z)/22:1(13Z)) => Cytidine monophosphate + CL(18:0/18:1(9Z)/18:2(9Z,12Z)/22:1(13Z)); catalysed by Cardiolipin synthase (CMP-forming), mitochondrial (CLS)

## Linked pathways
Glycolysis via Dihydroxyacetone phosphate

## References
PMID 22409430, PMID 22303259, PMID 9628582, PMID 27862469, PMID 14593172, PMID 12897259, PMID 11130712, PMID 14993207, PMID 9085581, PMID 12068104, PMID 10617197